A KEGG organism pathway
Organism: Pseudonocardia sp. AL041005-10 (Prokaryotes > Bacteria > Actinomycetota > Pseudonocardia)
Derived from the reference map by orthology, which does not show that the pathway is active here.

[Reaction sequence 1 (genes listed for only part of it)]
Step 1: Phenylacetic acid => Phenylacetyl-CoA. ATP + Phenylacetic acid + CoA <=> AMP + Diphosphate + Phenylacetyl-CoA (R02539, EC 6.2.1.30). Catalysed by phenylacetate-CoA ligase: WY02_07730, WY02_08835.
Step 2: Phenylacetyl-CoA => 2-(1,2-Epoxy-1,2-dihydrophenyl)acetyl-CoA. Phenylacetyl-CoA + Oxygen + NADPH + H+ <=> 2-(1,2-Epoxy-1,2-dihydrophenyl)acetyl-CoA + H2O + NADP+ (R09838, EC 1.14.13.149). Catalysed by ring-1,2-phenylacetyl-CoA epoxidase subunit PaaA: WY02_08865; ring-1,2-phenylacetyl-CoA epoxidase subunit PaaB: WY02_08870; ring-1,2-phenylacetyl-CoA epoxidase subunit PaaC: WY02_08875; ring-1,2-phenylacetyl-CoA epoxidase subunit PaaD: WY02_08880.
Step 3: 2-(1,2-Epoxy-1,2-dihydrophenyl)acetyl-CoA <=> 2-Oxepin-2(3H)-ylideneacetyl-CoA (R09837, EC 5.3.3.18). Catalysed by 2-(1,2-epoxy-1,2-dihydrophenyl)acetyl-CoA isomerase: WY02_08845, WY02_09280, WY02_09390, WY02_01955.
Step 4: 2-Oxepin-2(3H)-ylideneacetyl-CoA => 3-Oxo-5,6-dehydrosuberyl-CoA semialdehyde. 2-Oxepin-2(3H)-ylideneacetyl-CoA + H2O <=> 3-Oxo-5,6-dehydrosuberyl-CoA semialdehyde (R09836, EC 3.3.2.12). Catalysed by oxepin-CoA hydrolase / 3-oxo-5,6-dehydrosuberyl-CoA semialdehyde dehydrogenase: WY02_08840.
Step 5: 3-Oxo-5,6-dehydrosuberyl-CoA semialdehyde => 3-Oxo-5,6-dehydrosuberyl-CoA. 3-Oxo-5,6-dehydrosuberyl-CoA semialdehyde + NADP+ + H2O <=> 3-Oxo-5,6-dehydrosuberyl-CoA + NADPH + H+ (R09820, EC 1.2.1.91). Catalysed by oxepin-CoA hydrolase / 3-oxo-5,6-dehydrosuberyl-CoA semialdehyde dehydrogenase: WY02_08840.
Step 6: 3-Oxo-5,6-dehydrosuberyl-CoA => 5-Carboxy-2-pentenoyl-CoA. 3-Oxo-5,6-dehydrosuberyl-CoA + CoA <=> 5-Carboxy-2-pentenoyl-CoA + Acetyl-CoA (R09839, EC 2.3.1.223). Catalysed by 2-(1,2-epoxy-1,2-dihydrophenyl)acetyl-CoA isomerase: WY02_08845, WY02_09280, WY02_09390, WY02_01955.
Step 7: 5-Carboxy-2-pentenoyl-CoA => (3S)-3-Hydroxyadipyl-CoA. 5-Carboxy-2-pentenoyl-CoA + H2O <=> (3S)-3-Hydroxyadipyl-CoA (R06942, EC 4.2.1.17). Catalysed by enoyl-CoA hydratase: WY02_12865, WY02_10580.
Step 8: (3S)-3-Hydroxyadipyl-CoA => 3-Oxoadipyl-CoA. (3S)-3-Hydroxyadipyl-CoA + NAD+ <=> 3-Oxoadipyl-CoA + NADH + H+ (R06941, EC 1.1.1.157). Catalysed by 3-hydroxybutyryl-CoA dehydrogenase: WY02_08040, WY02_19665, WY02_10730.
Step 9: 3-Oxoadipyl-CoA => Succinyl-CoA. Reaction R00829. No gene is listed for this step.

[Further reactions]
- trans-Cinnamate => cis-3-(3-Carboxyethenyl)-3,5-cyclohexadiene-1,2-diol. trans-Cinnamate + Oxygen + NADH + H+ <=> cis-3-(3-Carboxyethenyl)-3,5-cyclohexadiene-1,2-diol + NAD+ (R06783, EC 1.14.12.19). Catalysed by 3-phenylpropionate/trans-cinnamate dioxygenase ferredoxin reductase component: WY02_20120; 3-phenylpropionate/trans-cinnamate dioxygenase ferredoxin component: WY02_08060, WY02_22335.
- 2-Hydroxy-2,4-pentadienoate => 4-Hydroxy-2-oxopentanoate. 2-Hydroxy-2,4-pentadienoate + H2O <=> 4-Hydroxy-2-oxopentanoate (R02601, EC 4.2.1.80). Catalysed by 2-keto-4-pentenoate hydratase: WY02_18910.
- Phenylpropanoate => cis-3-(Carboxy-ethyl)-3,5-cyclo-hexadiene-1,2-diol. Phenylpropanoate + Oxygen + NADH + H+ <=> cis-3-(Carboxy-ethyl)-3,5-cyclo-hexadiene-1,2-diol + NAD+ (R06782, EC 1.14.12.19). Catalysed by 3-phenylpropionate/trans-cinnamate dioxygenase ferredoxin reductase component: WY02_20120; 3-phenylpropionate/trans-cinnamate dioxygenase ferredoxin component: WY02_08060, WY02_22335.
- Phenylacetyl-CoA => Phenylacetic acid. Phenylacetyl-CoA + H2O <=> Phenylacetic acid + CoA (R09840, EC 3.1.2.-). Catalysed by acyl-CoA thioesterase: WY02_16110.
- Phenylpyruvate <=> L-Phenylalanine. L-Phenylalanine + 2-Oxoglutarate <=> Phenylpyruvate + L-Glutamate (R00694, EC 2.6.1.9). Catalysed by histidinol-phosphate aminotransferase: WY02_17355, WY02_27400, WY02_27905.
- Phenylpyruvate => 2-Hydroxyphenylacetate. Phenylpyruvate + Oxygen <=> 2-Hydroxyphenylacetate + CO2 (R01372, EC 1.13.11.27). Catalysed by 4-hydroxyphenylpyruvate dioxygenase: WY02_14185.
- 2-Phenylacetamide => Phenylacetic acid. 2-Phenylacetamide + H2O <=> Phenylacetic acid + Ammonia (R02540, EC 3.5.1.4). Catalysed by amidase: WY02_12850, WY02_22585, WY02_18140, WY02_14180, WY02_15160.
- L-Phenylalanine => 2-Phenylacetamide. L-Phenylalanine + Oxygen <=> 2-Phenylacetamide + CO2 (R00698, EC 1.11.1.21). Catalysed by catalase-peroxidase: WY02_11115.
- L-Phenylalanine => Phenethylamine. L-Phenylalanine <=> Phenethylamine + CO2 (R00699, EC 4.1.1.28). Catalysed by aromatic-L-amino-acid/L-tryptophan decarboxylase: WY02_04890.

This pathway is Phenylalanine metabolism - Pseudonocardia sp. AL041005-10.
KEGG pathway psea00360
Class: Metabolism > Amino acid metabolism
